Tropane, piperidine and pyridine alkaloid biosynthesis in Rhodopseudomonas palustris (strain BisB5)
Subsystem of Path2Models BMID000000140332, a genome-scale metabolic model of Rhodopseudomonas palustris (strain BisB5). It holds 3 reactions and 5 genes.
The model assigns no subsystems; reactions are grouped by the KEGG pathway of their KEGG reaction, so a group may be only a fragment of its pathway. Arrows are two-way because the pipeline did not curate directions.

1. L-Phenylalanine:2-oxoglutarate aminotransferase (MNXR32168_i), EC 2.6.1.1, 2.6.1.24, 2.6.1.42, 2.6.1.5, 2.6.1.57, 2.6.1.58, 2.6.1.60, 2.6.1.7, 2.6.1.9
   2-oxoglutarate + L-phenylalanine <=> keto-phenylpyruvate + L-glutamate  (intracellular)
   Genes: RPD_4101 or RPD_3925 or MetaCyc_GHDC_3987_MONOMER
   KEGG R00694

2. L-phenylalanine:pyruvate aminotransferase (MNXR8072_i), EC 2.6.1.58
   pyruvate + L-phenylalanine <=> keto-phenylpyruvate + L-alanine zwitterion  (intracellular)
   Genes: RPD_3925 or RPD_4101
   KEGG R00692

3. putrescine:putrescine 4-aminobutyltransferase (ammonia-forming) (MNXR3050_i), EC 2.5.1.44
   NH4(+) + sym-homospermidinium(3+) <=> 2 putrescine  (intracellular)
   Genes: RPD_0850 or MetaCyc_GHDC_870_MONOMER
   KEGG R00018

Genes: RPD_4101, RPD_3925, MetaCyc_GHDC_3987_MONOMER, RPD_0850, MetaCyc_GHDC_870_MONOMER